Plant polysaccharide degradation in Enterobacter asburiae LF7a
Subsystem of AGORA 1.03 Enterobacter asburiae LF7a, a genome-scale metabolic model of Enterobacter asburiae LF7a. It holds 6 reactions and 3 genes.

reaction | equation | compartment | EC | gene rule | PMID
MANA4: Alpha-galactosidase (EC 3.2.1.22) | H2O + mannotriose (beta-1,4) <=> D-Galactose + Melibiose | cytosol | - | g.27062.CDS.4416 | -
STYSGH: a-galactosidase (stachyose) | H2O + Stachyose <=> D-Galactose + Raffinose | cytosol | - | g.27062.CDS.4416 | -
RAFGH: Raffinose galactohydrolase | H2O + Raffinose => D-Galactose + Sucrose | cytosol | 3.2.1, 3.2.1.22 | g.27062.CDS.4416 | -
SUCR: sucrose hydrolyzing enzyme | H2O + Sucrose => D-Fructose + D-glucose | cytosol | 2.4.1.10, 2.4.1.4, 2.4.1.9 | g.27062.CDS.1769 | -
RAFH: raffinose hydrolyzing enzyme | H2O + Raffinose => D-Fructose + Melibiose | cytosol | 3.2.1.26 | g.27062.CDS.2446 | -
GALS3: a-galactosidase (melibiose) | H2O + Melibiose => D-Galactose + D-glucose | cytosol | 3.2.1.22 | g.27062.CDS.4416 | -